# Cardiolipin Biosynthesis CL(14:0/a-15:0/i-17:0/25:0) (PW204340)

Organism: Homo sapiens
Category: Metabolic

## Summary
Cardiolipin (CL) is an important component of the inner mitochondrial membrane where it constitutes about 20% of the total lipid composition. It is essential for the optimal function of numerous enzymes that are involved in mitochondrial energy metabolism (Wikipedia). Cardiolipin biosynthesis occurs mainly in the mitochondria, but there also exists an alternative synthesis route for CDP-diacylglycerol that takes place in the endoplasmic reticulum. This second route may supplement this pathway. All membrane-localized enzymes are coloured dark green in the image. First, dihydroxyacetone phosphate (or glycerone phosphate) from glycolysis is used by the cytosolic enzyme glycerol-3-phosphate dehydrogenase [NAD(+)] to synthesize sn-glycerol 3-phosphate. Second, the mitochondrial outer membrane enzyme glycerol-3-phosphate acyltransferase esterifies an acyl-group to the sn-1 position of sn-glycerol 3-phosphate to form 1-acyl-sn-glycerol 3-phosphate (lysophosphatidic acid or LPA). Third, the enzyme 1-acyl-sn-glycerol-3-phosphate acyltransferase converts LPA into phosphatidic acid (PA or 1,2-diacyl-sn-glycerol 3-phosphate) by esterifying an acyl-group to the sn-2 position of the glycerol backbone. PA is then transferred to the inner mitochondrial membrane to continue cardiolipin synthesis. Fourth, magnesium-dependent phosphatidate cytidylyltransferase catalyzes the conversion of PA into CDP-diacylglycerol. Fifth, CDP-diacylglycerol--glycerol-3-phosphate 3-phosphatidyltransferase synthesizes phosphatidylglycerophosphate (PGP). Sixth, phosphatidylglycerophosphatase and protein-tyrosine phosphatase dephosphorylates PGP to form phosphatidylglycerol (PG). Last, cardiolipin synthase catalyzes the synthesis of cardiolipin by transferring a phosphatidyl group from a second CDP-diacylglycerol to PG. It requires a divalent metal cation cofactor.

## References
PMID 16678169, PMID 21173190, PMID 22409430, PMID 16460752